Glutathione metabolism - Methylorubrum extorquens PA1
KEGG pathway mex00480
Organism: Methylorubrum extorquens PA1 (Prokaryotes > Bacteria > Alphaproteobacteria > Methylorubrum)
Derived from the reference map by orthology, which does not show that the pathway is active here.
Class: Metabolism > Metabolism of other amino acids

## Glutathione biosynthesis, glutamate => glutathione (module M00118, complete in this genome)
(1) L-Glutamate => gamma-L-Glutamyl-L-cysteine. ATP + L-Glutamate + L-Cysteine <=> ADP + Orthophosphate + gamma-L-Glutamyl-L-cysteine (R00894, EC 6.3.2.2). Catalysed by glutamate---cysteine ligase: Mext_0901; glutamate---cysteine ligase / carboxylate-amine ligase: Mext_4653, Mext_4045.
(2) gamma-L-Glutamyl-L-cysteine => Glutathione. ATP + gamma-L-Glutamyl-L-cysteine + Glycine <=> ADP + Orthophosphate + Glutathione (R00497, EC 6.3.2.3). Catalysed by glutathione synthase: Mext_0939.

## Further reactions
- 5-Oxoproline => L-Glutamate. ATP + 5-Oxoproline + 2 H2O <=> ADP + Orthophosphate + L-Glutamate (R00251, EC 3.5.2.9). Catalysed by 5-oxoprolinase (ATP-hydrolysing) subunit A: Mext_4561; 5-oxoprolinase (ATP-hydrolysing) subunit B: Mext_1534; 5-oxoprolinase (ATP-hydrolysing) subunit C: Mext_1535.
- NADPH + Glutathione disulfide => NADP+ + Glutathione. 2 Glutathione + NADP+ <=> Glutathione disulfide + NADPH + H+ (R00115, EC 1.8.1.7). Catalysed by glutathione reductase (NADPH): Mext_2301.
- Glutathione => Glutathione disulfide. Hydrogen peroxide + 2 Glutathione <=> Glutathione disulfide + 2 H2O (R00274, EC 1.11.1.9). Catalysed by glutathione peroxidase: Mext_3053, Mext_0316.
- Glutathione => Cys-Gly + L-Glutamate. Glutathione + H2O <=> Cys-Gly + L-Glutamate (R00494, EC 3.4.19.13). Catalysed by gamma-glutamyltranspeptidase / glutathione hydrolase: Mext_1754.
- Cys-Gly => Glycine + L-Cysteine. Cys-Gly + H2O <=> L-Cysteine + Glycine (R00899, EC 3.4.11.1, 3.4.11.2). Catalysed by leucyl aminopeptidase: Mext_2976, Mext_3651; aminopeptidase N: Mext_0542.
- Glutathione + L-Amino acid => (5-L-Glutamyl)-L-amino acid + Cys-Gly. Glutathione + L-Amino acid <=> Cys-Gly + (5-L-Glutamyl)-L-amino acid (R01262, EC 2.3.2.2). Catalysed by gamma-glutamyltranspeptidase / glutathione hydrolase: Mext_1754.
- RX + Glutathione => R-S-Glutathione. RX + Glutathione <=> Halide + R-S-Glutathione (R03522, EC 2.5.1.18). Catalysed by glutathione S-transferase: Mext_2600, Mext_4867, Mext_2386, Mext_2312, Mext_3634, Mext_4489, Mext_4025, Mext_4052, Mext_3775, Mext_3002, Mext_3713, Mext_1924.
- R-S-Glutathione => R-S-Cysteinylglycine + L-Glutamate. R-S-Glutathione + H2O <=> R-S-Cysteinylglycine + L-Glutamate (R03916, EC 2.3.2.2). Catalysed by gamma-glutamyltranspeptidase / glutathione hydrolase: Mext_1754.
- R-S-Cysteinylglycine => S-Substituted L-cysteine + Glycine. R-S-Cysteinylglycine + H2O <=> S-Substituted L-cysteine + Glycine (R04951, EC 3.4.11.1, 3.4.11.2). Catalysed by leucyl aminopeptidase: Mext_2976, Mext_3651; aminopeptidase N: Mext_0542.
- Glutathione <=> Cys-Gly + 5-Oxoproline (R11861, EC 4.3.2.7). Catalysed by glutathione-specific gamma-glutamylcyclotransferase: Mext_1050.
- Glutathione => Glutathione disulfide. 2 Glutathione + ROOH <=> Glutathione disulfide + H2O + ROH (R12578, EC 1.11.1.27). Catalysed by glutaredoxin/glutathione-dependent peroxiredoxin: Mext_2595.
- NADP+ => NADPH. Isocitrate + NADP+ <=> 2-Oxoglutarate + CO2 + NADPH + H+ (R00267, EC 1.1.1.42). Catalysed by isocitrate dehydrogenase: Mext_3141.
- NADP+ => NADPH. 6-Phospho-D-gluconate + NADP+ <=> D-Ribulose 5-phosphate + CO2 + NADPH + H+ (R01528, EC 1.1.1.44). Catalysed by 6-phosphogluconate dehydrogenase: Mext_4826.
- NADP+ => NADPH. beta-D-Glucose 6-phosphate + NADP+ <=> D-Glucono-1,5-lactone 6-phosphate + NADPH + H+ (R02736, EC 1.1.1.363, 1.1.1.49). Catalysed by glucose-6-phosphate 1-dehydrogenase: Mext_0545, Mext_2523, Mext_1515.
- L-Ornithine => Putrescine. L-Ornithine <=> Putrescine + CO2 (R00670, EC 4.1.1.17). Catalysed by ornithine decarboxylase: Mext_0993, Mext_2045.

## Modules complete in this genome
- Glutathione biosynthesis, glutamate => glutathione (M00118)
